AGORA 1.03 Neisseria macacae ATCC 33926: Lipopolysaccharide biosynthesis
Organism: Neisseria macacae ATCC 33926
31 reactions and 20 genes.

1. Glucosyltransferase IV, reversible (GLCTR4r)
   phosphate + Sucrose <-> D-Fructose + D-Glucose 1-phosphate  (cytosol)
   Genes: g.28897.CDS.1417

2. 3-deoxy-D-manno-octulosonic-acid 8-phosphate synthease, reversible (KDOPSr)
   D-Arabinose 5-phosphate + H2O + Phosphoenolpyruvate <-> 3-Deoxy-D-manno-octulosonate 8-phosphate + phosphate  (cytosol)
   Genes: g.28897.CDS.1819

3. 3-deoxy-manno-octulosonate-8-phosphatase (KDOPP), EC 3.1.3.45
   H2O + 3-Deoxy-D-manno-octulosonate 8-phosphate -> 3-Deoxy-D-manno-2-octulosonate + phosphate  (cytosol)
   Genes: g.28897.CDS.2727

4. 3-deoxy-manno-octulosonate cytidylyltransferase (KDOCT2), EC 2.7.7.38
   CTP + 3-Deoxy-D-manno-2-octulosonate -> CMP-3-deoxy-D-manno-octulosonate + Diphosphate  (cytosol)
   Genes: g.28897.CDS.504 or (g.28897.CDS.2417 or g.28897.CDS.766)

5. 3-deoxy-D-manno-octulosonic acid transferase (CDOSKT)
   CMP-3-deoxy-D-manno-octulosonate + KDO-lipid IV(A) <-> CMP + H+ + KDO(2)-lipid IV(A)  (cytosol)
   Genes: g.28897.CDS.2329

6. Endotoxin Synthesis (lauroyl transferase) (EDTXS1), EC 2.3.1.241
   Dodecanoyl-ACP (n-C12:0ACP) + KDO(2)-lipid IV(A) -> acyl carrier protein + KDO(2)-lipid IV(A) with laurate  (cytosol)
   Genes: g.28897.CDS.814 or g.28897.CDS.425

7. Endotoxin Synthesis (myristoyl transferase) (EDTXS2), EC 2.3.1.243
   KDO(2)-lipid IV(A) with laurate + Myristoyl-ACP (n-C14:0ACP) -> acyl carrier protein + KDO(2)-lipid (A)  (cytosol)
   Genes: unknown gene

8. heptosyltransferase I (LPS core synthesis) (HEPT1), EC 2.4
   ADP-L-glycero-D-manno-heptose + KDO(2)-lipid (A) -> ADP + H+ + heptosyl-kdo2-lipidA  (cytosol)
   Genes: g.28897.CDS.2692

9. heptosyltransferase II (LPS core synthesis) (HEPT2), EC 2
   ADP-L-glycero-D-manno-heptose + heptosyl-kdo2-lipidA -> ADP + H+ + heptosyl-heptosyl-kdo2-lipidA  (cytosol)
   Genes: g.28897.CDS.1431

10. LPS heptose kinase I (LPS core synthesis) (HEPK1)
   ATP + heptosyl-heptosyl-kdo2-lipidA -> ADP + H+ + phospho-heptosyl-heptosyl-kdo2-lipidA  (cytosol)
   Genes: unknown gene

11. heptosyltransferase III (LPS core synthesis) (HEPT3)
   ADP-L-glycero-D-manno-heptose + phospho-heptosyl-heptosyl-kdo2-lipidA -> ADP + H+ + heptosyl-phospho-heptosyl-heptosyl-kdo2-lipidA  (cytosol)
   Genes: g.28897.CDS.440

12. LPS heptose kinase II (LPS core synthesis) (HEPK2)
   ATP + heptosyl-phospho-heptosyl-heptosyl-kdo2-lipidA -> ADP + H+ + phospho-heptosyl-phospho-heptosyl-heptosyl-kdo2-lipidA  (cytosol)
   Genes: unknown gene

13. 3-deoxy-D-manno-octulosonic acid transferase III (LPS core biosynthesis) (MOAT3C)
   CMP-3-deoxy-D-manno-octulosonate + phospho-heptosyl-phospho-heptosyl-heptosyl-kdo2-lipidA -> CMP + H+ + kdo-phospho-heptosyl-phospho-heptosyl-heptosyl-kdo2-lipidA  (cytosol)
   Genes: unknown gene

14. rhamnosyltransferase I (LPS core biosynthesis) (RHAT1)
   dTDP-L-rhamnose + kdo-phospho-heptosyl-phospho-heptosyl-heptosyl-kdo2-lipidA -> dTDP + H+ + inner core oligosaccharide lipid A (E coli)  (cytosol)
   Genes: unknown gene

15. glucosyltransferase I (LPS core synthesis) (GLCTR1)
   inner core oligosaccharide lipid A (E coli) + UDPglucose -> glucosyl-inner core oligosaccharide lipid A + H+ + UDP  (cytosol)
   Genes: unknown gene

16. galactosyltransferase I (LPS core synthesis) (GALT1)
   glucosyl-inner core oligosaccharide lipid A + UDPglucose -> galactosyl-glucosyl-inner core oligosaccharide lipid A + H+ + UDP  (cytosol)
   Genes: unknown gene

17. glucosyltransferase II (LPS core synthesis) (GLCTR2)
   galactosyl-glucosyl-inner core oligosaccharide lipid A + UDPglucose -> glucosyl-galactosyl-glucosyl-inner core oligosaccharide lipid A + H+ + UDP  (cytosol)
   Genes: unknown gene

18. glucosyltransferase III (LPS core synthesis) (GLCTR3)
   glucosyl-galactosyl-glucosyl-inner core oligosaccharide lipid A + UDPglucose -> glucosyl-glucosyl-galactosyl-glucosyl-inner core oligosaccharide lipid A + H+ + UDP  (cytosol)
   Genes: unknown gene

19. heptosyltransferase IV (LPS core synthesis) (HEPT4), EC 2.4.1.56
   ADP-L-glycero-D-manno-heptose + glucosyl-glucosyl-galactosyl-glucosyl-inner core oligosaccharide lipid A -> ADP + core oligosaccharide lipid A + H+  (cytosol)
   Genes: unknown gene

20. 3-deoxy-D-manno-octulosonic acid transferase (MOAT), EC 2.4.99.12
   CMP-3-deoxy-D-manno-octulosonate + 2,3,23-Tetrakis(beta-hydroxymyristoyl)-D-glucosaminyl-1,6-beta-D-glucosamine 1,4-bisphosphate -> CMP + H+ + KDO-lipid IV(A)  (cytosol)
   Genes: g.28897.CDS.2329

21. sedoheptulose 7-phosphate isomerase (reversible) (S7PIr)
   Sedoheptulose 7-phosphate <-> D-Glycero-D-manno-heptose 7-phosphate  (cytosol)
   Genes: unknown gene

22. D-glycero-D-manno-heptose 7-phosphate kinase (GMHEPK)
   ATP + D-Glycero-D-manno-heptose 7-phosphate -> ADP + D-Glycero-D-manno-heptose 1,7-bisphosphate + H+  (cytosol)
   Genes: unknown gene

23. D-glycero-D-manno-heptose 1,7-bisphosphate phosphatase (GMHEPPA)
   D-Glycero-D-manno-heptose 1,7-bisphosphate + H2O -> D-Glycero-D-manno-heptose 1-phosphate + phosphate  (cytosol)
   Genes: g.28897.CDS.382

24. D-glycero-D-manno-hepose 1-phosphate adenyltransferase (GMHEPAT), EC 2.7.7.70
   ATP + D-Glycero-D-manno-heptose 1-phosphate + H+ -> ADP-D-glycero-D-manno-heptose + Diphosphate  (cytosol)
   Genes: unknown gene

25. ADP-D-glycero-D-manno-heptose epimerase (AGMHE), EC 5.1.3.20
   ADP-D-glycero-D-manno-heptose -> ADP-L-glycero-D-manno-heptose  (cytosol)
   Genes: g.28897.CDS.192

26. dTDP-4-dehydrorhamnose reductase, reversible (TDPDRRr)
   dTDP-4-dehydro-6-deoxy-L-mannose(2-) + H+ + NADPH <-> dTDP-L-rhamnose + NADP+  (cytosol)
   Genes: g.28897.CDS.636 or g.28897.CDS.636

27. UDP-3-O-acetylglucosamine deacetylase (UHGADA), EC 3.5.1.108
   H2O + UDP-3-O-(3-hydroxytetradecanoyl)-N-acetylglucosamine -> acetate + UDP-3-O-(3-hydroxytetradecanoyl)-D-glucosamine  (cytosol)
   Genes: g.28897.CDS.2309

28. UDP-3-O-(3-hydroxymyristoyl)glucosamine acyltransferase (U23GAAT), EC 2.3.1.191
   (R)-3-Hydroxytetradecanoyl-[acyl-carrier protein] + UDP-3-O-(3-hydroxytetradecanoyl)-D-glucosamine -> acyl carrier protein + H+ + UDP-2,3-bis(3-hydroxytetradecanoyl)glucosamine  (cytosol)
   Genes: g.28897.CDS.2275

29. Lipid A disaccaride synthase (LPADSS), EC 2.4.1.182
   2,3-Bis(3-hydroxytetradecanoyl)-beta-D-glucosaminyl 1-phosphate + UDP-2,3-bis(3-hydroxytetradecanoyl)glucosamine -> H+ + Lipid A Disaccharide + UDP  (cytosol)
   Genes: g.28897.CDS.30

30. Tetraacyldisaccharide 4kinase (TDSK), EC 2.7.1.130
   ATP + Lipid A Disaccharide -> ADP + H+ + 2,3,23-Tetrakis(beta-hydroxymyristoyl)-D-glucosaminyl-1,6-beta-D-glucosamine 1,4-bisphosphate  (cytosol)
   Genes: g.28897.CDS.896

31. UDP-sugar hydrolase (USHD), EC 3.6.1.54
   H2O + UDP-2,3-bis(3-hydroxytetradecanoyl)glucosamine -> 2 H+ + 2,3-Bis(3-hydroxytetradecanoyl)-beta-D-glucosaminyl 1-phosphate + UMP  (cytosol)
   Genes: g.28897.CDS.481

Genes: g.28897.CDS.192, g.28897.CDS.2329, g.28897.CDS.814, g.28897.CDS.425, g.28897.CDS.1417, g.28897.CDS.382, g.28897.CDS.2692, g.28897.CDS.1431, g.28897.CDS.440, g.28897.CDS.504, g.28897.CDS.2417, g.28897.CDS.766, g.28897.CDS.2727, g.28897.CDS.1819, g.28897.CDS.30, g.28897.CDS.636, g.28897.CDS.896, g.28897.CDS.2275, g.28897.CDS.2309, g.28897.CDS.481